Glutathione metabolism in Holdemania filiformis
Subsystem of Holdemania_filiformis_VPI_J1_31B_1_DSM_12042 (TobyL98/RP2_gutFBA), a genome-scale metabolic model of Holdemania filiformis. It holds 4 reactions and 6 genes.

- L-glutamate(1-) + L-3-Cyanoalanine ⇌ H2O + gamma-Glutamyl-beta-cyanoalanine in the cytosol. (5-Glutamyl)-peptide:amino-acid 5-glutamyltransferase, encoded by 545696.5.peg.892.
- H+ + L-glutamate(1-) + L-3-Cyanoalanine → H2O + CO2 + gamma-Glutamyl-3-aminopropiononitrile in the cytosol. (5-Glutamyl)-peptide:amino-acid 5-glutamyltransferase, encoded by 545696.5.peg.892.
- H2O + L-cysteinylglycine → Glycine + L-cysteine in the cytosol. alanyl aminopeptidase (cys-gly) (EC 3.4.11.1, 3.4.11.2, 3.4.11.23), encoded by 545696.5.peg.1170 or 545696.5.peg.1615 or 545696.5.peg.1909 or 545696.5.peg.3181 or 545696.5.peg.3419.
- L-glutamate(1-) + L-cysteinylglycine → H2O + Reduced glutathione in the cytosol. Gamma-glutamyltransferase, encoded by 545696.5.peg.892.